Reactions with no subsystem in an organism or community that the file does not name (part 2 of 3)
Subsystem of Escherichia_18 (cgj-tang/MAMBO_MCMC_run), a genome-scale metabolic model of an organism or community that the file does not name. It holds 439 reactions and 270 genes.

144. 5-methyl-hexanoyl-ACP:malonyl-[acyl-carrier-protein] C-acyltransferase (decarboxylating), EC 2.3.1.0
   H+ + Malonyl-acyl-carrierprotein- + 5-methyl-hexanoyl-ACP => CO2 + ACP + 7-methyl-3-oxo-octanoyl-ACP  (cytosol_0)
   Genes: (kb|g.1445.peg.158) and (kb|g.1445.peg.854)

145. 7-methyl-3-oxo-octanoyl-ACP:NADP+ oxidoreductase, EC 1.1.1.0
   NADPH + H+ + 7-methyl-3-oxo-octanoyl-ACP <=> NADP + 7-methyl-3-hydroxy-octanoyl-ACP  (cytosol_0)
   Genes: (kb|g.1445.peg.1919) or (kb|g.1445.peg.4042) or (kb|g.1445.peg.4070) or (kb|g.1445.peg.3660) or (kb|g.1445.peg.916)

146. 7-methyl-3-hydroxy-octanoyl-ACP hydro-lyase, EC 4.2.1.0
   7-methyl-3-hydroxy-octanoyl-ACP => H2O + 7-methyl-trans-oct-2-enoyl-ACP  (cytosol_0)
   Genes: unknown gene

147. 7-methyl-trans-oct-2-enoyl-ACP:NAD+ oxidoreductase (A-specific), EC 1.3.1.0
   NADH + H+ + 7-methyl-trans-oct-2-enoyl-ACP => NAD + 7-methyl-octanoyl-ACP  (cytosol_0)
   Genes: kb|g.1445.peg.436

148. 7-methyl-octanoyl-ACP:malonyl-[acyl-carrier-protein] C-acyltransferase (decarboxylating), EC 2.3.1.0
   H+ + Malonyl-acyl-carrierprotein- + 7-methyl-octanoyl-ACP => CO2 + ACP + 9-methyl-3-oxo-decanoyl-ACP  (cytosol_0)
   Genes: (kb|g.1445.peg.158) and (kb|g.1445.peg.854)

149. 9-methyl-3-oxo-decanoyl-ACP:NADP+ oxidoreductase, EC 1.1.1.0
   NADPH + H+ + 9-methyl-3-oxo-decanoyl-ACP <=> NADP + 9-methyl-3-hydroxy-decanoyl-ACP  (cytosol_0)
   Genes: (kb|g.1445.peg.1919) or (kb|g.1445.peg.4042) or (kb|g.1445.peg.4070) or (kb|g.1445.peg.3660) or (kb|g.1445.peg.916)

150. 9-methyl-3-hydroxy-decanoyl-ACP hydro-lyase, EC 4.2.1.0
   9-methyl-3-hydroxy-decanoyl-ACP => H2O + 9-methyl-trans-dec-2-enoyl-ACP  (cytosol_0)
   Genes: unknown gene

151. 9-methyl-trans-dec-2-enoyl-ACP:NAD+ oxidoreductase (A-specific), EC 1.3.1.0
   NADH + H+ + 9-methyl-trans-dec-2-enoyl-ACP => NAD + 9-methyl-decanoyl-ACP  (cytosol_0)
   Genes: kb|g.1445.peg.436

152. 9-methyl-decanoyl-ACP:malonyl-[acyl-carrier-protein] C-acyltransferase (decarboxylating), EC 2.3.1.0
   H+ + Malonyl-acyl-carrierprotein- + 9-methyl-decanoyl-ACP => CO2 + ACP + 11-methyl-3-oxo-dodecanoyl-ACP  (cytosol_0)
   Genes: (kb|g.1445.peg.158) and (kb|g.1445.peg.854)

153. 11-methyl-3-oxo-dodecanoyl-ACP:NADP+ oxidoreductase, EC 1.1.1.0
   NADPH + H+ + 11-methyl-3-oxo-dodecanoyl-ACP <=> NADP + 11-methyl-3-hydroxy-dodecanoyl-ACP  (cytosol_0)
   Genes: (kb|g.1445.peg.1919) or (kb|g.1445.peg.4042) or (kb|g.1445.peg.4070) or (kb|g.1445.peg.3660) or (kb|g.1445.peg.916)

154. 11-methyl-3-hydroxy-dodecanoyl-ACP hydro-lyase, EC 4.2.1.0
   11-methyl-3-hydroxy-dodecanoyl-ACP => H2O + 11-methyl-trans-dodec-2-enoyl-ACP  (cytosol_0)
   Genes: unknown gene

155. 11-methyl-trans-dodec-2-enoyl-ACP:NAD+ oxidoreductase (A-specific), EC 1.3.1.0
   NADH + H+ + 11-methyl-trans-dodec-2-enoyl-ACP => NAD + 11-methyl-dodecanoyl-ACP  (cytosol_0)
   Genes: kb|g.1445.peg.436

156. 11-methyl-dodecanoyl-ACP:malonyl-[acyl-carrier-protein] C-acyltransferase (decarboxylating), EC 2.3.1.0
   H+ + Malonyl-acyl-carrierprotein- + 11-methyl-dodecanoyl-ACP => CO2 + ACP + 13-methyl-3-oxo-tetra-decanoyl-ACP  (cytosol_0)
   Genes: (kb|g.1445.peg.158) and (kb|g.1445.peg.854)

157. 13-methyl-3-oxo-tetra-decanoyl-ACP:NADP+ oxidoreductase, EC 1.1.1.0
   NADPH + H+ + 13-methyl-3-oxo-tetra-decanoyl-ACP <=> NADP + 13-methyl-3-hydroxy-tetra-decanoyl-ACP  (cytosol_0)
   Genes: (kb|g.1445.peg.1919) or (kb|g.1445.peg.4042) or (kb|g.1445.peg.4070) or (kb|g.1445.peg.3660) or (kb|g.1445.peg.916)

158. 13-methyl-3-hydroxy-tetra-decanoyl-ACP hydro-lyase, EC 4.2.1.0
   13-methyl-3-hydroxy-tetra-decanoyl-ACP => H2O + 13-methyl-trans-tetra-dec-2-enoyl-ACP  (cytosol_0)
   Genes: unknown gene

159. 13-methyl-trans-tetra-dec-2-enoyl-ACP:NAD+ oxidoreductase (A-specific), EC 1.3.1.0
   NADH + H+ + 13-methyl-trans-tetra-dec-2-enoyl-ACP => NAD + 13-methyl-tetra-decanoyl-ACP  (cytosol_0)
   Genes: kb|g.1445.peg.436

160. 13-methyl-tetra-decanoyl-ACP:malonyl-[acyl-carrier-protein] C-acyltransferase (decarboxylating), EC 2.3.1.0
   H+ + Malonyl-acyl-carrierprotein- + 13-methyl-tetra-decanoyl-ACP => CO2 + ACP + 15-methyl-3-oxo-hexa-decanoyl-ACP  (cytosol_0)
   Genes: (kb|g.1445.peg.158) and (kb|g.1445.peg.854)

161. 15-methyl-3-oxo-hexa-decanoyl-ACP:NADP+ oxidoreductase, EC 1.1.1.0
   NADPH + H+ + 15-methyl-3-oxo-hexa-decanoyl-ACP <=> NADP + 15-methyl-3-hydroxy-hexa-decanoyl-ACP  (cytosol_0)
   Genes: (kb|g.1445.peg.1919) or (kb|g.1445.peg.4042) or (kb|g.1445.peg.4070) or (kb|g.1445.peg.3660) or (kb|g.1445.peg.916)

162. 15-methyl-3-hydroxy-hexa-decanoyl-ACP hydro-lyase, EC 4.2.1.0
   15-methyl-3-hydroxy-hexa-decanoyl-ACP => H2O + 15-methyl-trans-hexa-dec-2-enoyl-ACP  (cytosol_0)
   Genes: unknown gene

163. 15-methyl-trans-hexa-dec-2-enoyl-ACP:NAD+ oxidoreductase (A-specific), EC 1.3.1.0
   NADH + H+ + 15-methyl-trans-hexa-dec-2-enoyl-ACP => NAD + 15-methyl-hexa-decanoyl-ACP  (cytosol_0)
   Genes: kb|g.1445.peg.436

164. 1-octadecanoyl-sn-glycerol 3-phosphate O-acyltransferase (n-C18:0), EC 2.3.1.51
   Octadecanoyl-ACP + 1-octadecanoyl-sn-glycerol 3-phosphate => ACP + 1,2-dioctadecanoyl-sn-glycerol 3-phosphate  (cytosol_0)
   Genes: kb|g.1445.peg.2581

165. diacylglycerol kinase (n-C18:0), EC 2.7.1.107
   ATP + 1,2-Diacyl-sn-glycerol dioctadecanoyl <=> ADP + 1,2-dioctadecanoyl-sn-glycerol 3-phosphate  (cytosol_0)
   Genes: kb|g.1445.peg.3122

166. anteisopentadecanoyl-CDPdiacylglycerol:sn-glycerol-3-phosphate 3-phosphatidyltransferase, EC 2.7.8.5
   Glycerol-3-phosphate + CDP-1,2-dianteisopentadecanoylglycerol <=> CMP + Dianteisopentadecanoylphosphatidylglycerophosphate  (cytosol_0)
   Genes: kb|g.1445.peg.960

167. anteisopentadecanoyl-Phosphatidylglycerophosphate phosphohydrolase, EC 3.1.3.27
   H2O + Dianteisopentadecanoylphosphatidylglycerophosphate => Phosphate + H+ + Dianteisopentadecanoylphosphatidylglycerol  (cytosol_0)
   Genes: (kb|g.1445.peg.667) or (kb|g.1445.peg.3741)

168. anteisopentadecanoyl-cardiolipin synthase
   2 Dianteisopentadecanoylphosphatidylglycerol <=> Glycerol + Anteisopentadecanoylcardiolipin (B. subtilis)  (cytosol_0)
   Genes: (kb|g.1445.peg.925) or (kb|g.1445.peg.4031)

169. myristoyl-cardiolipin synthase
   2 Phosphatidylglycerol ditetradecanoyl <=> Glycerol + Myristoylcardiolipin (B. subtilis)  (cytosol_0)
   Genes: (kb|g.1445.peg.925) or (kb|g.1445.peg.4031)

170. isohexadecanoyl-cardiolipin synthase
   2 Diisohexadecanoylphosphatidylglycerol <=> Glycerol + Isohexadecanoylcardiolipin (B. subtilis)  (cytosol_0)
   Genes: (kb|g.1445.peg.925) or (kb|g.1445.peg.4031)

171. isotetradecanoyl-cardiolipin synthase
   2 Diisotetradecanoylphosphatidylglycerol <=> Glycerol + Isotetradecanoylcardiolipin (B. subtilis)  (cytosol_0)
   Genes: (kb|g.1445.peg.925) or (kb|g.1445.peg.4031)

172. stearoyl-cardiolipin synthase
   2 Phosphatidylglycerol dioctadecanoyl <=> Glycerol + Stearoylcardiolipin (B. subtilis)  (cytosol_0)
   Genes: (kb|g.1445.peg.925) or (kb|g.1445.peg.4031)

173. Phosphatidylglycerol synthase (n-C18:1), EC 2.7.8.5
   Glycerol-3-phosphate + CDP-1,2-dioctadec-11-enoylglycerol <=> CMP + Phosphatidylglycerophosphate dioctadec-11-enoyl  (cytosol_0)
   Genes: kb|g.1445.peg.960

174. phosphatidylglycerol phosphate phosphatase (n-C18:1), EC 3.1.3.27
   H2O + Phosphatidylglycerophosphate dioctadec-11-enoyl => Phosphate + H+ + Phosphatidylglycerol dioctadec-11-enoyl  (cytosol_0)
   Genes: (kb|g.1445.peg.667) or (kb|g.1445.peg.3741)

175. Phospholipase A2 (phosphatidylglycerol, n-C18:1) (periplasm), EC 3.1.1.4
   H2O + Phosphatidylglycerol dioctadec-11-enoyl <=> H+ + octadecenoate + 1-Acyl-sn-glycero-3-phosphoglycerol octadec-11-enoyl  (cytosol_0)
   Genes: kb|g.1445.peg.3403

176. Lysophospholipase L2 (2-acylglycerophosphoglycerol, n-C18:1), EC 3.1.1.5
   H2O + 2-Acyl-sn-glycero-3-phosphoglycerol octadec-11-enoyl <=> H+ + Glycerophosphoglycerol + octadecenoate  (cytosol_0)
   Genes: kb|g.1445.peg.3416

177. Lysophospholipase L1 (2-acylglycerophosphoglycerol, n-C16:1) (periplasm), EC 3.1.1.5
   H2O + 1-Acyl-sn-glycero-3-phosphoglycerol hexadec-9-enoyl <=> H+ + Glycerophosphoglycerol + hexadecenoate  (cytosol_0)
   Genes: kb|g.1445.peg.3416

178. Lysophospholipase L1 (2-acylglycerophosphoglycerol, n-C18:1) (periplasm), EC 3.1.1.5
   H2O + 1-Acyl-sn-glycero-3-phosphoglycerol octadec-11-enoyl <=> H+ + Glycerophosphoglycerol + octadecenoate  (cytosol_0)
   Genes: kb|g.1445.peg.3416

179. Lysophospholipase L1 (2-acylglycerophosphoglycerol, n-C14:1) (periplasm), EC 3.1.1.5
   H2O + 1-Acyl-sn-glycero-3-phosphoglycerol tetradec-7-enoyl <=> H+ + Glycerophosphoglycerol + tetradecenoate  (cytosol_0)
   Genes: kb|g.1445.peg.3416

180. Lysophospholipase L2 (2-acylglycerophosphoglycerol, n-C16:0), EC 3.1.1.5
   H2O + 2-Acyl-sn-glycero-3-phosphoglycerol hexadecanoyl <=> H+ + Palmitate + Glycerophosphoglycerol  (cytosol_0)
   Genes: kb|g.1445.peg.3416

181. Phospholipase A1 (phosphatidylglycerol, n-C16:0) (periplasm), EC 3.1.1.32
   H2O + Phosphatidylglycerol dihexadecanoyl <=> H+ + Palmitate + 2-Acyl-sn-glycero-3-phosphoglycerol hexadecanoyl  (cytosol_0)
   Genes: kb|g.1445.peg.3403

182. Lysophospholipase L1 (2-acylglycerophosphoglycerol, n-C16:0) (periplasm), EC 3.1.1.5
   H2O + 1-Acyl-sn-glycero-3-phosphoglycerol hexadecanoyl <=> H+ + Palmitate + Glycerophosphoglycerol  (cytosol_0)
   Genes: kb|g.1445.peg.3416

183. Phospholipase A2 (phosphatidylethanolamine, n-C16:0) (periplasm), EC 3.1.1.4
   H2O + phosphatidylethanolamine dihexadecanoyl <=> H+ + Palmitate + 1-Acyl-sn-glycero-3-phosphoethanolamine hexadecanoyl  (cytosol_0)
   Genes: kb|g.1445.peg.3403

184. Lysophospholipase L2 (2-acylglycerophosphotidate, n-C16:0), EC 3.1.1.5
   H2O + 2-hexadecanoyl-sn-glycerol 3-phosphate <=> H+ + Glycerol-3-phosphate + Palmitate  (cytosol_0)
   Genes: kb|g.1445.peg.3416

185. Lysophospholipase L2 (2-acylglycerophosphotidate, n-C12:0), EC 3.1.1.5
   H2O + 2-dodecanoyl-sn-glycerol 3-phosphate <=> H+ + Glycerol-3-phosphate + ddca  (cytosol_0)
   Genes: kb|g.1445.peg.3416

186. Lysophospholipase L2 (2-acylglycerophosphotidate, n-C16:1), EC 3.1.1.5
   H2O + 2-hexadec-9-enoyl-sn-glycerol 3-phosphate <=> H+ + Glycerol-3-phosphate + hexadecenoate  (cytosol_0)
   Genes: kb|g.1445.peg.3416

187. glycerol-3-phosphate dehydrogenase (menaquinone-8), EC 1.1.99.5
   Glycerol-3-phosphate + Menaquinone 8 => Glycerone-phosphate + Menaquinol 8  (cytosol_0)
   Genes: ((kb|g.1445.peg.1675) and (kb|g.1445.peg.1797)) or (kb|g.1445.peg.2233)

188. Glycerone phosphate phosphohydrolase (alkaline optimum), EC 3.1.3.1, 3.1.3.2
   H2O + Glycerone-phosphate => Phosphate + H+ + Glycerone  (cytosol_0)
   Genes: kb|g.1445.peg.2912

189. Trimethylamine N-oxide reductase (menaquinol 8)
   H+ + (CH3)3NO + Menaquinol 8 <=> H2O + (CH3)3N + Menaquinone 8  (cytosol_0)
   Genes: ((kb|g.1445.peg.217) or (kb|g.1445.peg.4120)) and ((kb|g.1445.peg.4474) or (kb|g.1445.peg.522) or (kb|g.1445.peg.371) or (kb|g.1445.peg.462)) and ((kb|g.1445.peg.948) or (kb|g.1445.peg.4518))

190. Trimethylamine N-oxide reductase (demethylmenaquinol 8)
   H+ + (CH3)3NO + 2-Demethylmenaquinol 8 <=> H2O + (CH3)3N + 2-Demethylmenaquinone 8  (cytosol_0)
   Genes: ((kb|g.1445.peg.217) or (kb|g.1445.peg.4120)) and ((kb|g.1445.peg.4474) or (kb|g.1445.peg.522) or (kb|g.1445.peg.371) or (kb|g.1445.peg.462)) and ((kb|g.1445.peg.948) or (kb|g.1445.peg.4518))

191. Glycolate oxidase
   Glycolate + 2-Demethylmenaquinone 8 => Glyoxalate + 2-Demethylmenaquinol 8  (cytosol_0)
   Genes: (kb|g.1445.peg.2764) and (kb|g.1445.peg.2510) and (kb|g.1445.peg.2406)

192. Dimethyl sulfoxide reductase (Demethylmenaquinol 8)
   DMSO + 2-Demethylmenaquinol 8 <=> H2O + Methyl sulfide + 2-Demethylmenaquinone 8  (cytosol_0)
   Genes: ((kb|g.1445.peg.217) or (kb|g.1445.peg.4120)) and ((kb|g.1445.peg.4474) or (kb|g.1445.peg.522) or (kb|g.1445.peg.371) or (kb|g.1445.peg.462)) and ((kb|g.1445.peg.948) or (kb|g.1445.peg.4518))

193. Dimethyl sulfoxide reductase (Menaquinol 8)
   DMSO + Menaquinol 8 <=> H2O + Methyl sulfide + Menaquinone 8  (cytosol_0)
   Genes: ((kb|g.1445.peg.217) or (kb|g.1445.peg.4120)) and ((kb|g.1445.peg.4474) or (kb|g.1445.peg.522) or (kb|g.1445.peg.371) or (kb|g.1445.peg.462)) and ((kb|g.1445.peg.948) or (kb|g.1445.peg.4518))

194. fumarate reductase, EC 1.3.99.1
   Fumarate + Menaquinol 8 <=> Succinate + Menaquinone 8  (cytosol_0)
   Genes: (((kb|g.1445.peg.3564) or (kb|g.1445.peg.4335)) and ((kb|g.1445.peg.4079) or (kb|g.1445.peg.3737))) or ((kb|g.1445.peg.3923) and (kb|g.1445.peg.4151) and unknown gene and (kb|g.1445.peg.4229) and (kb|g.1445.peg.3797) and unknown gene) or ((kb|g.1445.peg.4079) or (kb|g.1445.peg.3737))

195. protoporphyrinogen oxidase (anaerobic), EC 1.3.3.4
   3 Fumarate + ProtoporphyrinogenIX <=> 3 Succinate + Protoporphyrin  (cytosol_0)
   Genes: kb|g.1445.peg.3663

196. fumarate reductase, EC 1.3.99.1
   Fumarate + 2-Demethylmenaquinol 8 <=> Succinate + 2-Demethylmenaquinone 8  (cytosol_0)
   Genes: (((kb|g.1445.peg.3564) or (kb|g.1445.peg.4335)) and ((kb|g.1445.peg.4079) or (kb|g.1445.peg.3737))) or ((kb|g.1445.peg.4079) or (kb|g.1445.peg.3737)) or ((kb|g.1445.peg.3923) and (kb|g.1445.peg.4151) and unknown gene and (kb|g.1445.peg.4229) and (kb|g.1445.peg.3797) and unknown gene)

197. NADH dehydrogenase (demethylmenaquinone-8 & 0 protons), EC 1.6.5.2, 1.6.5.3
   NADH + H+ + 2-Demethylmenaquinone 8 => NAD + 2-Demethylmenaquinol 8  (cytosol_0)
   Genes: kb|g.1445.peg.842

198. S-adenosylmethione:2-demethylmenaquinone methyltransferase
   S-Adenosyl-L-methionine + 2-Demethylmenaquinone 8 => S-Adenosyl-homocysteine + H+ + Menaquinone 8  (cytosol_0)
   Genes: kb|g.1445.peg.3822

199. S-adenosyl-L-methionine:(E)-prop-1-ene-1,2,3-tricarboxylate, EC 2.1.1.144
   S-Adenosyl-L-methionine + trans-Aconitate <=> S-Adenosyl-homocysteine + (E)-3-(Methoxycarbonyl)pent-2-enedioate  (cytosol_0)
   Genes: kb|g.1445.peg.807

200. S-adenosylmethione:2-demthylmenaquinone methyltransferase (menaquinone 7)
   S-Adenosyl-homocysteine + H+ + Menaquinone 7 => S-Adenosyl-L-methionine + 2dmmq7  (cytosol_0)
   Genes: unknown gene

201. Biotin synthase, EC 2.8.1.6
   S-Adenosyl-L-methionine + S + Dethiobiotin => L-Methionine + H+ + BIOT + 5'-Deoxyadenosine  (cytosol_0)
   Genes: kb|g.1445.peg.4287

202. Biotin sulfoxide reductase
   NADH + H+ + d-biotin d-sulfoxide <=> H2O + NAD + BIOT  (cytosol_0)
   Genes: kb|g.1445.peg.2838

203. Methyltransferase, EC 2.1.1.-
   S-Adenosyl-L-methionine + Tetrahydropteroyltri-L-glutamate => S-Adenosyl-homocysteine + H+ + 5-Methyltetrahydropteroyltri-L-glutamate  (cytosol_0)
   Genes: kb|g.1445.peg.3874

204. DHNAOT7
   NADH + CO2 + PPi + 2dmmq7 => NAD + 1-4-Dihydroxy-2-naphthoate + all-trans-Heptaprenyl diphosphate  (cytosol_0)
   Genes: unknown gene

205. O-Succinylbenzoyl-CoA 1,4-dihydroxy-2-naphthoate-lyase, EC 4.1.3.36
   Succinylbenzoyl-CoA <=> CoA + 1-4-Dihydroxy-2-naphthoate  (cytosol_0)
   Genes: kb|g.1445.peg.1051

206. rxn12008, EC 2.5.1.-
   Isopentenyldiphosphate + all-trans-Heptaprenyl diphosphate => PPi + Farnesylfarnesylgeraniol  (cytosol_0)
   Genes: unknown gene

207. (E)-octaprenyl-diphosphate:isopentenyl-diphosphate, EC 2.5.1.-, 2.5.1.84, 2.5.1.85
   Isopentenyldiphosphate + Farnesylfarnesylgeraniol => PPi + Solanesyl diphosphate  (cytosol_0)
   Genes: unknown gene

208. (E)-nonaprenyl-diphosphate:isopentenyl-diphosphatenonaprenyltranstransferase, EC 2.5.1.-
   Isopentenyldiphosphate + Solanesyl diphosphate => PPi + all trans Decaprenyl diphosphate  (cytosol_0)
   Genes: unknown gene

209. di-trans,poly-cis-decaprenyl-diphosphate:isopentenyl-diphosphate, EC 2.5.1.-, 2.5.1.31
   Isopentenyldiphosphate + all trans Decaprenyl diphosphate => PPi + Bactoprenyl diphosphate  (cytosol_0)
   Genes: unknown gene

210. trans-hexaprenyltranstransferase, EC 2.5.1.-, 2.5.1.30
   PPi + all-trans-Heptaprenyl diphosphate => Isopentenyldiphosphate + all-trans-Hexaprenyl diphosphate  (cytosol_0)
   Genes: unknown gene

211. NADH dehydrogenase (menaquinone-8 & 0 protons), EC 1.6.5.3
   NADH + H+ + Menaquinone 8 => NAD + Menaquinol 8  (cytosol_0)
   Genes: kb|g.1445.peg.842

212. Malate dehydrogenase (menaquinone 8 as acceptor), EC 1.1.99.16
   L-Malate + Menaquinone 8 => Oxaloacetate + Menaquinol 8  (cytosol_0)
   Genes: kb|g.1445.peg.1908

213. L-Lactate dehydrogenase (menaquinone), EC 1.1.2.3
   L-Lactate + Menaquinone 8 => Pyruvate + Menaquinol 8  (cytosol_0)
   Genes: kb|g.1445.peg.2931

214. D-Amino acid dehydrogenase, EC 1.4.99.1
   H2O + FAD + D-Alanine <=> NH3 + Pyruvate + FADH2  (cytosol_0)
   Genes: kb|g.1445.peg.695

215. rxn05938, EC 1.2.7.1
   CO2 + Acetyl-CoA + H+ + Reducedferredoxin <=> CoA + Pyruvate + Oxidizedferredoxin  (cytosol_0)
   Genes: kb|g.1445.peg.363

216. 2-Acetolactate pyruvate-lyase (carboxylating), EC 2.2.1.6
   TPP + ALCTT <=> Pyruvate + 2-Hydroxyethyl-ThPP  (cytosol_0)
   Genes: ((kb|g.1445.peg.2285) or (kb|g.1445.peg.4438) or (kb|g.1445.peg.3225)) and ((kb|g.1445.peg.2176) or (kb|g.1445.peg.3396) or (kb|g.1445.peg.3205) or (kb|g.1445.peg.4329))

217. (S)-2-Aceto-2-hydroxybutanoate pyruvate-lyase (carboxylating), EC 2.2.1.6
   2-Oxobutyrate + 2-Hydroxyethyl-ThPP <=> TPP + 2-Aceto-2-hydroxybutanoate  (cytosol_0)
   Genes: ((kb|g.1445.peg.2285) or (kb|g.1445.peg.4438) or (kb|g.1445.peg.3225)) and ((kb|g.1445.peg.2176) or (kb|g.1445.peg.3396) or (kb|g.1445.peg.3205) or (kb|g.1445.peg.4329))

218. Ferredoxin:NADP+ oxidoreductase, EC 1.18.1.2
   NADP + H+ + Reducedferredoxin <=> NADPH + Oxidizedferredoxin  (cytosol_0)
   Genes: kb|g.1445.peg.3661

219. Glycolate oxidase
   Glycolate + Menaquinone 8 => Glyoxalate + Menaquinol 8  (cytosol_0)
   Genes: (kb|g.1445.peg.2764) and (kb|g.1445.peg.2510) and (kb|g.1445.peg.2406)

220. dihydroorotic acid (menaquinone-8), EC 1.3.3.1
   S-Dihydroorotate + Menaquinone 8 => Orotate + Menaquinol 8  (cytosol_0)
   Genes: kb|g.1445.peg.4277

221. Lysophospholipase L1 (2-acylglycerophosphotidate, n-C18:1) (periplasm), EC 3.1.1.5
   H2O + 1-octadec-11-enoyl-sn-glycerol 3-phosphate <=> H+ + Glycerol-3-phosphate + octadecenoate  (cytosol_0)
   Genes: kb|g.1445.peg.3416

222. Phosphatidylglycerol synthase (n-C14:1), EC 2.7.8.5
   Glycerol-3-phosphate + CDP-1,2-ditetradec-7-enoylglycerol <=> CMP + Phosphatidylglycerophosphate ditetradec-7-enoyl  (cytosol_0)
   Genes: kb|g.1445.peg.960

223. phosphatidylglycerol phosphate phosphatase (n-C14:1), EC 3.1.3.27
   H2O + Phosphatidylglycerophosphate ditetradec-7-enoyl => Phosphate + H+ + Phosphatidylglycerol ditetradec-7-enoyl  (cytosol_0)
   Genes: (kb|g.1445.peg.667) or (kb|g.1445.peg.3741)

224. Phospholipase A2 (phosphatidylglycerol, n-C14:1) (periplasm), EC 3.1.1.4
   H2O + Phosphatidylglycerol ditetradec-7-enoyl => H+ + tetradecenoate + 1-Acyl-sn-glycero-3-phosphoglycerol tetradec-7-enoyl  (cytosol_0)
   Genes: kb|g.1445.peg.3403

225. Lysophospholipase L1 (2-acylglycerophosphoethanolamine, n-C14:1) (periplasm), EC 3.1.1.5
   H2O + 1-Acyl-sn-glycero-3-phosphoethanolamine tetradec-7-enoyl <=> H+ + Glycerophosphoethanolamine + tetradecenoate  (cytosol_0)
   Genes: kb|g.1445.peg.3416

226. Lysophospholipase L1 (2-acylglycerophosphoethanolamine, n-C16:1) (periplasm), EC 3.1.1.5
   H2O + 1-Acyl-sn-glycero-3-phosphoethanolamine hexadec-9-enoyl <=> H+ + Glycerophosphoethanolamine + hexadecenoate  (cytosol_0)
   Genes: kb|g.1445.peg.3416

227. Lysophospholipase L1 (2-acylglycerophosphoethanolamine, n-C18:1) (periplasm), EC 3.1.1.5
   H2O + L-2-Lysophosphatidylethanolamine <=> H+ + Glycerophosphoethanolamine + octadecenoate  (cytosol_0)
   Genes: kb|g.1445.peg.3416

228. Lysophospholipase L2 (2-acylglycerophosphoethanolamine, n-C18:1), EC 3.1.1.5
   H2O + 2-Acyl-sn-glycero-3-phosphoethanolamine octadec-11-enoyl <=> H+ + Glycerophosphoethanolamine + octadecenoate  (cytosol_0)
   Genes: kb|g.1445.peg.3416

229. Lysophospholipase L1 (2-acylglycerophosphoethanolamine, n-C12:0) (periplasm), EC 3.1.1.5
   H2O + 1-Acyl-sn-glycero-3-phosphoethanolamine dodecanoyl <=> H+ + Glycerophosphoethanolamine + ddca  (cytosol_0)
   Genes: kb|g.1445.peg.3416

230. Lysophospholipase L2 (2-acylglycerophosphoethanolamine, n-C12:0), EC 3.1.1.5
   H2O + 2-Acyl-sn-glycero-3-phosphoethanolamine dodecanoyl <=> H+ + Glycerophosphoethanolamine + ddca  (cytosol_0)
   Genes: kb|g.1445.peg.3416

231. Lysophospholipase L2 (2-acylglycerophosphoethanolamine, n-C16:1), EC 3.1.1.5
   H2O + 2-Acyl-sn-glycero-3-phosphoethanolamine hexadec-9-enoyl <=> H+ + Glycerophosphoethanolamine + hexadecenoate  (cytosol_0)
   Genes: kb|g.1445.peg.3416

232. Lysophospholipase L1 (2-acylglycerophosphoethanolamine, n-C14:0) (periplasm), EC 3.1.1.5
   H2O + 1-Acyl-sn-glycero-3-phosphoethanolamine tetradecanoyl <=> H+ + Glycerophosphoethanolamine + Myristic acid  (cytosol_0)
   Genes: kb|g.1445.peg.3416

233. Lysophospholipase L2 (2-acylglycerophosphoethanolamine, n-C14:0), EC 3.1.1.5
   H2O + 2-Acyl-sn-glycero-3-phosphoethanolamine tetradecanoyl <=> H+ + Glycerophosphoethanolamine + Myristic acid  (cytosol_0)
   Genes: kb|g.1445.peg.3416

234. Lysophospholipase L2 (2-acylglycerophosphoethanolamine, n-C18:0), EC 3.1.1.5
   H2O + 2-Acyl-sn-glycero-3-phosphoethanolamine (n-C18:0) <=> H+ + Glycerophosphoethanolamine + ocdca  (cytosol_0)
   Genes: kb|g.1445.peg.3416

235. Phospholipase A1 (phosphatidylethanolamine, n-C18:0) (periplasm), EC 3.1.1.32
   H2O + phosphatidylethanolamine dioctadecanoyl <=> H+ + ocdca + 2-Acyl-sn-glycero-3-phosphoethanolamine (n-C18:0)  (cytosol_0)
   Genes: kb|g.1445.peg.3403

236. Phospholipase A2 (phosphatidylethanolamine, n-C18:0) (periplasm), EC 3.1.1.4
   H2O + phosphatidylethanolamine dioctadecanoyl <=> 3 H+ + ocdca + L-2-Lysophosphatidylethanolamine  (cytosol_0)
   Genes: kb|g.1445.peg.3403

237. Phospholipase A2 (phosphatidylethanolamine, n-C18:1) (periplasm), EC 3.1.1.4
   H2O + phosphatidylethanolamine dioctadec-11-enoyl <=> H+ + L-2-Lysophosphatidylethanolamine + octadecenoate  (cytosol_0)
   Genes: kb|g.1445.peg.3403

238. Lysophospholipase L1 (2-acylglycerophosphoethanolamine, n-C18:0) (periplasm), EC 3.1.1.5
   H2O + H+ + L-2-Lysophosphatidylethanolamine => Glycerophosphoethanolamine + ocdca  (cytosol_0)
   Genes: kb|g.1445.peg.3416

239. Phospholipase A1 (phosphatidylglycerol, n-C18:1) (periplasm), EC 3.1.1.32
   H2O + Phosphatidylglycerol dioctadec-11-enoyl <=> H+ + octadecenoate + 2-Acyl-sn-glycero-3-phosphoglycerol octadec-11-enoyl  (cytosol_0)
   Genes: kb|g.1445.peg.3403

240. Phospholipase A2 (phosphatidate, n-C18:1) (periplasm), EC 3.1.1.4
   H2O + 1,2-dioctadec-11-enoyl-sn-glycerol 3-phosphate <=> H+ + octadecenoate + 1-octadec-11-enoyl-sn-glycerol 3-phosphate  (cytosol_0)
   Genes: kb|g.1445.peg.3403

241. fatty-acid--CoA ligase (octadecenoate)
   ATP + CoA + H+ + octadecenoate => PPi + AMP + Octadecenoyl-CoA  (cytosol_0)
   Genes: (kb|g.1445.peg.2835) or (kb|g.1445.peg.24) or (kb|g.1445.peg.2004) or (kb|g.1445.peg.4)

242. Phospholipase A1 (phosphatidylethanolamine, n-C18:1) (periplasm), EC 3.1.1.32
   H2O + phosphatidylethanolamine dioctadec-11-enoyl <=> H+ + octadecenoate + 2-Acyl-sn-glycero-3-phosphoethanolamine octadec-11-enoyl  (cytosol_0)
   Genes: kb|g.1445.peg.3403

243. Phospholipase A1 (phosphatidate, n-C18:1) (periplasm), EC 3.1.1.32
   H2O + 1,2-dioctadec-11-enoyl-sn-glycerol 3-phosphate <=> H+ + octadecenoate + 2-octadec-11-enoyl-sn-glycerol 3-phosphate  (cytosol_0)
   Genes: kb|g.1445.peg.3403

244. 1-octadec-7-enoyl-sn-glycerol 3-phosphate O-acyltransferase (n-C18:1), EC 2.3.1.51
   Octadecenoyl-ACP + 1-octadec-11-enoyl-sn-glycerol 3-phosphate => ACP + 1,2-dioctadec-11-enoyl-sn-glycerol 3-phosphate  (cytosol_0)
   Genes: kb|g.1445.peg.2581

245. diacylglycerol kinase (n-C18:1), EC 2.7.1.107
   ATP + 1,2-Diacyl-sn-glycerol dioctadec-11-enoyl <=> ADP + 1,2-dioctadec-11-enoyl-sn-glycerol 3-phosphate  (cytosol_0)
   Genes: kb|g.1445.peg.3122

246. Phospholipase A2 (phosphatidylglycerol, n-C14:0) (periplasm), EC 3.1.1.4
   H2O + Phosphatidylglycerol ditetradecanoyl <=> H+ + Myristic acid + 1-Acyl-sn-glycero-3-phosphoglycerol tetradecanoyl  (cytosol_0)
   Genes: kb|g.1445.peg.3403

247. Phospholipase A2 (phosphatidate, n-C14:0) (periplasm), EC 3.1.1.4
   H2O + 1,2-ditetradecanoyl-sn-glycerol 3-phosphate <=> H+ + Myristic acid + 1-tetradecanoyl-sn-glycerol 3-phosphate  (cytosol_0)
   Genes: kb|g.1445.peg.3403

248. Lysophospholipase L1 (2-acylglycerophosphoglycerol, n-C14:0) (periplasm), EC 3.1.1.5
   H2O + 1-Acyl-sn-glycero-3-phosphoglycerol tetradecanoyl <=> H+ + Glycerophosphoglycerol + Myristic acid  (cytosol_0)
   Genes: kb|g.1445.peg.3416

249. Lysophospholipase L1 (2-acylglycerophosphoglycerol, n-C12:0) (periplasm), EC 3.1.1.5
   H2O + 1-Acyl-sn-glycero-3-phosphoglycerol dodecanoyl <=> H+ + ddca + Glycerophosphoglycerol  (cytosol_0)
   Genes: kb|g.1445.peg.3416

250. Phospholipase A2 (phosphatidylglycerol, n-C12:0) (periplasm), EC 3.1.1.4
   H2O + Phosphatidylglycerol didodecanoyl <=> H+ + ddca + 1-Acyl-sn-glycero-3-phosphoglycerol dodecanoyl  (cytosol_0)
   Genes: kb|g.1445.peg.3403

251. Phospholipase A2 (phosphatidate, n-C12:0) (periplasm), EC 3.1.1.4
   H2O + 1,2-didodecanoyl-sn-glycerol 3-phosphate <=> H+ + ddca + 1-dodecanoyl-sn-glycerol 3-phosphate  (cytosol_0)
   Genes: kb|g.1445.peg.3403

252. Phospholipase A1 (phosphatidylethanolamine, n-C12:0) (periplasm), EC 3.1.1.32
   H2O + phosphatidylethanolamine didodecanoyl <=> H+ + ddca + 2-Acyl-sn-glycero-3-phosphoethanolamine dodecanoyl  (cytosol_0)
   Genes: kb|g.1445.peg.3403

253. Lysophospholipase L1 (2-acylglycerophosphotidate, n-C12:0) (periplasm), EC 3.1.1.5
   H2O + 1-dodecanoyl-sn-glycerol 3-phosphate <=> H+ + Glycerol-3-phosphate + ddca  (cytosol_0)
   Genes: kb|g.1445.peg.3416

254. glycerol-3-phosphate acyltransferase (C18:1), EC 2.3.1.15
   Glycerol-3-phosphate + Octadecenoyl-ACP => ACP + 1-octadec-11-enoyl-sn-glycerol 3-phosphate  (cytosol_0)
   Genes: ((kb|g.1445.peg.2337) and (kb|g.1445.peg.23)) or (kb|g.1445.peg.3493)

255. Phosphatidylglycerol synthase (n-C18:0), EC 2.7.8.5
   Glycerol-3-phosphate + CDP-1,2-dioctadecanoylglycerol <=> CMP + Phosphatidylglycerophosphate dioctadecanoyl  (cytosol_0)
   Genes: kb|g.1445.peg.960

256. phosphatidylglycerol phosphate phosphatase (n-C18:0), EC 3.1.3.27
   H2O + Phosphatidylglycerophosphate dioctadecanoyl => Phosphate + H+ + Phosphatidylglycerol dioctadecanoyl  (cytosol_0)
   Genes: (kb|g.1445.peg.667) or (kb|g.1445.peg.3741)

257. glycerol-3-phosphate acyltransferase (C14:0), EC 2.3.1.15
   Glycerol-3-phosphate + Myristoyl-ACP => ACP + 1-tetradecanoyl-sn-glycerol 3-phosphate  (cytosol_0)
   Genes: ((kb|g.1445.peg.2337) and (kb|g.1445.peg.23)) or (kb|g.1445.peg.3493)

258. Lysophospholipase L1 (2-acylglycerophosphotidate, n-C14:0) (periplasm), EC 3.1.1.5
   H2O + 1-tetradecanoyl-sn-glycerol 3-phosphate <=> H+ + Glycerol-3-phosphate + Myristic acid  (cytosol_0)
   Genes: kb|g.1445.peg.3416

259. isohexadecanoyl-CDPdiacylglycerol:sn-glycerol-3-phosphate 3-phosphatidyltransferase, EC 2.7.8.5
   Glycerol-3-phosphate + CDP-1,2-diisohexadecanoylglycerol <=> CMP + Diisohexadecanoylphosphatidylglycerophosphate  (cytosol_0)
   Genes: kb|g.1445.peg.960

260. isohexadecanoyl-Phosphatidylglycerophosphate phosphohydrolase, EC 3.1.3.27
   H2O + Diisohexadecanoylphosphatidylglycerophosphate => Phosphate + H+ + Diisohexadecanoylphosphatidylglycerol  (cytosol_0)
   Genes: (kb|g.1445.peg.667) or (kb|g.1445.peg.3741)

261. Phosphatidylglycerol synthase (n-C12:0), EC 2.7.8.5
   Glycerol-3-phosphate + CDP-1,2-didodecanoylglycerol <=> CMP + Phosphatidylglycerophosphate didodecanoyl  (cytosol_0)
   Genes: kb|g.1445.peg.960

262. phosphatidylglycerol phosphate phosphatase (n-C14:0), EC 3.1.3.27
   H2O + Phosphatidylglycerophosphate didodecanoyl => Phosphate + H+ + Phosphatidylglycerol didodecanoyl  (cytosol_0)
   Genes: (kb|g.1445.peg.667) or (kb|g.1445.peg.3741)

263. Phospholipase A1 (phosphatidylglycerol, n-C12:0) (periplasm), EC 3.1.1.32
   H2O + Phosphatidylglycerol didodecanoyl <=> H+ + ddca + 2-Acyl-sn-glycero-3-phosphoglycerol dodecanoyl  (cytosol_0)
   Genes: kb|g.1445.peg.3403

264. Lysophospholipase L2 (2-acylglycerophosphoglycerol, n-C12:0), EC 3.1.1.5
   H2O + 2-Acyl-sn-glycero-3-phosphoglycerol dodecanoyl <=> H+ + ddca + Glycerophosphoglycerol  (cytosol_0)
   Genes: kb|g.1445.peg.3416

265. Phospholipase A2 (phosphatidylethanolamine, n-C12:0) (periplasm), EC 3.1.1.4
   H2O + phosphatidylethanolamine didodecanoyl <=> H+ + ddca + 1-Acyl-sn-glycero-3-phosphoethanolamine dodecanoyl  (cytosol_0)
   Genes: kb|g.1445.peg.3403

266. Phospholipase A1 (phosphatidate, n-C12:0) (periplasm), EC 3.1.1.32
   H2O + 1,2-didodecanoyl-sn-glycerol 3-phosphate <=> H+ + ddca + 2-dodecanoyl-sn-glycerol 3-phosphate  (cytosol_0)
   Genes: kb|g.1445.peg.3403

267. Lysophospholipase L2 (2-acylglycerophosphoglycerol, n-C16:1), EC 3.1.1.5
   H2O + 2-Acyl-sn-glycero-3-phosphoglycerol hexadec-9-enoyl <=> H+ + Glycerophosphoglycerol + hexadecenoate  (cytosol_0)
   Genes: kb|g.1445.peg.3416

268. Lysophospholipase L2 (2-acylglycerophosphoglycerol, n-C14:0), EC 3.1.1.5
   H2O + 2-Acyl-sn-glycero-3-phosphoglycerol tetradecanoyl <=> H+ + Glycerophosphoglycerol + Myristic acid  (cytosol_0)
   Genes: kb|g.1445.peg.3416

269. Phospholipase A1 (phosphatidylethanolamine, n-C16:1) (periplasm), EC 3.1.1.32
   H2O + phosphatidylethanolamine dihexadec-9enoyl <=> H+ + hexadecenoate + 2-Acyl-sn-glycero-3-phosphoethanolamine hexadec-9-enoyl  (cytosol_0)
   Genes: kb|g.1445.peg.3403

270. Phospholipase A2 (phosphatidate, n-C16:1) (periplasm), EC 3.1.1.4
   H2O + 1,2-dihexadec-9-enoyl-sn-glycerol 3-phosphate <=> H+ + hexadecenoate + 1-hexadec-9-enoyl-sn-glycerol 3-phosphate  (cytosol_0)
   Genes: kb|g.1445.peg.3403

271. Phospholipase A1 (phosphatidate, n-C16:1) (periplasm), EC 3.1.1.32
   H2O + 1,2-dihexadec-9-enoyl-sn-glycerol 3-phosphate <=> H+ + hexadecenoate + 2-hexadec-9-enoyl-sn-glycerol 3-phosphate  (cytosol_0)
   Genes: kb|g.1445.peg.3403

272. Phospholipase A1 (phosphatidylglycerol, n-C16:1) (periplasm), EC 3.1.1.32
   H2O + Phosphatidylglycerol dihexadec-9-enoyl <=> H+ + hexadecenoate + 2-Acyl-sn-glycero-3-phosphoglycerol hexadec-9-enoyl  (cytosol_0)
   Genes: kb|g.1445.peg.3403

273. fatty-acid--CoA ligase (hexadecenoate), peroxisomal
   ATP + CoA + H+ + hexadecenoate => PPi + AMP + Hexadecenoyl-CoA  (cytosol_0)
   Genes: (kb|g.1445.peg.2835) or (kb|g.1445.peg.24) or (kb|g.1445.peg.2004) or (kb|g.1445.peg.4)

274. Phospholipase A2 (phosphatidylethanolamine, n-C16:1) (periplasm), EC 3.1.1.4
   H2O + phosphatidylethanolamine dihexadec-9enoyl <=> H+ + hexadecenoate + 1-Acyl-sn-glycero-3-phosphoethanolamine hexadec-9-enoyl  (cytosol_0)
   Genes: kb|g.1445.peg.3403

275. Phospholipase A2 (phosphatidylglycerol, n-C16:1) (periplasm), EC 3.1.1.4
   H2O + Phosphatidylglycerol dihexadec-9-enoyl <=> H+ + hexadecenoate + 1-Acyl-sn-glycero-3-phosphoglycerol hexadec-9-enoyl  (cytosol_0)
   Genes: kb|g.1445.peg.3403

276. 1-hexadec-7-enoyl-sn-glycerol 3-phosphate O-acyltransferase (n-C16:1), EC 2.3.1.51
   Hexadecenoyl-ACP + 1-hexadec-9-enoyl-sn-glycerol 3-phosphate => ACP + 1,2-dihexadec-9-enoyl-sn-glycerol 3-phosphate  (cytosol_0)
   Genes: kb|g.1445.peg.2581

277. diacylglycerol kinase (n-C16:1), EC 2.7.1.107
   ATP + 1,2-Diacyl-sn-glycerol dihexadec-9-enoyl <=> ADP + 1,2-dihexadec-9-enoyl-sn-glycerol 3-phosphate  (cytosol_0)
   Genes: kb|g.1445.peg.3122

278. isotetradecanoyl-CDPdiacylglycerol:sn-glycerol-3-phosphate 3-phosphatidyltransferase, EC 2.7.8.5
   Glycerol-3-phosphate + CDP-1,2-diisotetradecanoylglycerol <=> CMP + Diisotetradecanoylphosphatidylglycerophosphate  (cytosol_0)
   Genes: kb|g.1445.peg.960

279. isotetradecanoyl-Phosphatidylglycerophosphate phosphohydrolase, EC 3.1.3.27
   H2O + Diisotetradecanoylphosphatidylglycerophosphate => Phosphate + H+ + Diisotetradecanoylphosphatidylglycerol  (cytosol_0)
   Genes: (kb|g.1445.peg.667) or (kb|g.1445.peg.3741)

280. glycerol-3-phosphate acyltransferase (C14:1), EC 2.3.1.15
   Glycerol-3-phosphate + Tetradecenoyl-ACP => ACP + 1-tetradec-7-enoyl-sn-glycerol 3-phosphate  (cytosol_0)
   Genes: ((kb|g.1445.peg.2337) and (kb|g.1445.peg.23)) or (kb|g.1445.peg.3493)

281. 1-tetradec-7-enoyl-sn-glycerol 3-phosphate O-acyltransferase (n-C14:1), EC 2.3.1.51
   Tetradecenoyl-ACP + 1-tetradec-7-enoyl-sn-glycerol 3-phosphate => ACP + 1,2-ditetradec-7-enoyl-sn-glycerol 3-phosphate  (cytosol_0)
   Genes: kb|g.1445.peg.2581

282. Phospholipase A1 (phosphatidate, n-C14:1) (periplasm), EC 3.1.1.32
   H2O + 1,2-ditetradec-7-enoyl-sn-glycerol 3-phosphate => H+ + tetradecenoate + 2-tetradec-7-enoyl-sn-glycerol 3-phosphate  (cytosol_0)
   Genes: kb|g.1445.peg.3403

283. Lysophospholipase L2 (2-acylglycerophosphotidate, n-C14:1), EC 3.1.1.5
   H2O + 2-tetradec-7-enoyl-sn-glycerol 3-phosphate => H+ + Glycerol-3-phosphate + tetradecenoate  (cytosol_0)
   Genes: kb|g.1445.peg.3416

284. glycerol-3-phosphate acyltransferase (C12:0), EC 2.3.1.15
   Glycerol-3-phosphate + Dodecanoyl-ACP => ACP + 1-dodecanoyl-sn-glycerol 3-phosphate  (cytosol_0)
   Genes: ((kb|g.1445.peg.2337) and (kb|g.1445.peg.23)) or (kb|g.1445.peg.3493)

285. 1-tetradecanoyl-sn-glycerol 3-phosphate O-acyltransferase (n-C12:0), EC 2.3.1.51
   Dodecanoyl-ACP + 1-dodecanoyl-sn-glycerol 3-phosphate => ACP + 1,2-didodecanoyl-sn-glycerol 3-phosphate  (cytosol_0)
   Genes: kb|g.1445.peg.2581

286. diacylglycerol kinase (n-C12:0), EC 2.7.1.107
   ATP + 1,2-Diacyl-sn-glycerol didodecanoyl <=> ADP + 1,2-didodecanoyl-sn-glycerol 3-phosphate  (cytosol_0)
   Genes: kb|g.1445.peg.3122

287. Phosphatidylglycerol synthase (n-C16:1), EC 2.7.8.5
   Glycerol-3-phosphate + CDP-1,2-dihexadec-9-enoylglycerol <=> CMP + Phosphatidylglycerophosphate dihexadec-9-enoyl  (cytosol_0)
   Genes: kb|g.1445.peg.960

288. phosphatidylglycerol phosphate phosphatase (n-C16:1), EC 3.1.3.27
   H2O + Phosphatidylglycerophosphate dihexadec-9-enoyl => Phosphate + H+ + Phosphatidylglycerol dihexadec-9-enoyl  (cytosol_0)
   Genes: (kb|g.1445.peg.667) or (kb|g.1445.peg.3741)

289. palmitoyl-glycerol-3-phosphate O-acyltransferase, EC 2.3.1.15
   Glycerol-3-phosphate + Palmitoyl-CoA => CoA + 1-hexadecanoyl-sn-glycerol 3-phosphate  (cytosol_0)
   Genes: ((kb|g.1445.peg.2337) and (kb|g.1445.peg.23)) or (kb|g.1445.peg.3493)

290. palmitoyl-1-acylglycerol-3-phosphate O-acyltransferase, EC 2.3.1.51
   Palmitoyl-CoA + 1-hexadecanoyl-sn-glycerol 3-phosphate => CoA + 1,2-dihexadecanoyl-sn-glycerol 3-phosphate  (cytosol_0)
   Genes: kb|g.1445.peg.2581

291. diacylglycerol kinase (n-C16:0), EC 2.7.1.107
   ATP + 1,2-Diacyl-sn-glycerol dihexadecanoyl <=> ADP + 1,2-dihexadecanoyl-sn-glycerol 3-phosphate  (cytosol_0)
   Genes: kb|g.1445.peg.3122

292. Phospholipase A1 (phosphatidate, n-C16:0) (periplasm), EC 3.1.1.32
   H2O + 1,2-dihexadecanoyl-sn-glycerol 3-phosphate <=> H+ + Palmitate + 2-hexadecanoyl-sn-glycerol 3-phosphate  (cytosol_0)
   Genes: kb|g.1445.peg.3403

293. 1-hexadecanoyl-sn-glycerol 3-phosphate O-acyltransferase (n-C16:0), EC 2.3.1.51
   Palmitoyl-ACP + 1-hexadecanoyl-sn-glycerol 3-phosphate => ACP + 1,2-dihexadecanoyl-sn-glycerol 3-phosphate  (cytosol_0)
   Genes: kb|g.1445.peg.2581

294. Phosphatidylglycerol synthase (n-C14:0), EC 2.7.8.5
   Glycerol-3-phosphate + CDP-1,2-ditetradecanoylglycerol <=> CMP + Phosphatidylglycerophosphate ditetradecanoyl  (cytosol_0)
   Genes: kb|g.1445.peg.960